# De Novo Triacylglycerol Biosynthesis TG(a-25:0/15:0/16:0) (SMP0107024, PW108065)

Organism: Rattus norvegicus
Category: Metabolic

## Description
A triglyceride (TG, triacylglycerol, TAG, or triacylglyceride) is an ester derived from glycerol and three fatty acids. Triglycerides are the main constituents of body fat in humans and other animals, as well as vegetable fat. They are also present in the blood to enable the bidirectional transference of adipose fat and blood glucose from the liver, and are a major component of human skin oils (Wikipedia). De novo biosynthesis of triglycerides is also known as the phosphatidic acid pathway, and it is mainly associated with the liver and adipose tissue. All membrane-localized enzymes are coloured dark green in the image. First, dihydroxyacetone phosphate (or glycerone phosphate) from glycolysis is used by the cytosolic enzyme glycerol-3-phosphate dehydrogenase [NAD(+)] to synthesize sn-glycerol 3-phosphate. Second, the mitochondrial outer membrane enzyme glycerol-3-phosphate acyltransferase esterifies an acyl-group to the sn-1 position of sn-glycerol 3-phosphate to form 1-acyl-sn-glycerol 3-phosphate (lysophosphatidic acid or LPA). The next three steps are localized to the endoplasmic reticulum membrane. The enzyme 1-acyl-sn-glycerol-3-phosphate acyltransferase converts LPA into phosphatidic acid (1,2-diacyl-sn-glycerol 3-phosphate) by esterifying an acyl-group to the sn-2 position of the glycerol backbone. Next, magnesium-dependent phosphatidate phosphatase catalyzes the conversion of phosphatidic acid into diacylglycerol. Last, the enzyme diacylglycerol O-acyltransferase synthesizes triacylglycerol from diacylglycerol and a fatty acyl-CoA.

## Steps
1. NADH + Dihydroxyacetone phosphate + Hydrogen Ion => NAD + Glycerol 3-phosphate; enzyme: Glycerol-3-phosphate dehydrogenase [NAD(+)], cytoplasmic (Gpd1l)
2. Anteisopentacosanoyl-CoA + Glycerol 3-phosphate => Coenzyme A + LPA(a-25:0/0:0); enzyme: Glycerol-3-phosphate acyltransferase 2, mitochondrial (Gpat2)
3. Transport: LPA(a-25:0/0:0) [Mitochondrial Outer Membrane] => LPA(a-25:0/0:0) [Endoplasmic Reticulum Membrane]
4. LPA(a-25:0/0:0) + Pentadecanoyl-CoA => Coenzyme A + PA(a-25:0/15:0); enzyme: 1-acylglycerol-3-phosphate O-acyltransferase 1
5. PA(a-25:0/15:0) + Water => DG(a-25:0/15:0/0:0) + Phosphate; enzyme: Lipin 2
6. DG(a-25:0/15:0/0:0) + Palmityl-CoA => Coenzyme A + TG(a-25:0/15:0/16:0); enzyme: Diacylglycerol O-acyltransferase (Dgat1)

## Linked pathways
Glycolysis via Dihydroxyacetone phosphate

## Proteins
Glycerol-3-phosphate dehydrogenase [NAD(+)] (Gpd1l, D3ZAP9); Glycerol-3-phosphate acyltransferase 2, mitochondrial (Gpat2, D3ZI76); 1-acylglycerol-3-phosphate O-acyltransferase 1; Lipin 2; Diacylglycerol O-acyltransferase 1 (Dgat1, Q9ERM3)

## Metabolites
Anteisopentacosanoyl-CoA; Coenzyme A; DG(a-25:0/15:0/0:0); Dihydroxyacetone phosphate; Glycerol 3-phosphate; Hydrogen Ion; LPA(a-25:0/0:0); NAD; NADH; PA(a-25:0/15:0); Palmityl-CoA; Pentadecanoyl-CoA; Phosphate; TG(a-25:0/15:0/16:0); Water